Reactions with no subsystem in Listeria monocytogenes serotype 1/2a str. 98-2035
Subsystem of 1196178.3 (emmamglass/PATHGENN), a genome-scale metabolic model of Listeria monocytogenes serotype 1/2a str. 98-2035. It holds 100 reactions and 150 genes.
Identifiers like lmn:LM5578_2106 are KEGG genes, often of other species, which seem to stand in for this genome's matching genes.

- CTP + tRNA with a 3' cytidine <=> tRNA with a 3' CC + PPi + H+ in the cytosol. CTP:tRNA cytidylyltransferase (EC 2.7.7.72), encoded by lmn:LM5578_2106 or lhg:JMUB5056_1365 or cni:Calni_0967 or hmo:HM1_1881.
- tRNA with a 3' CC + ATP <=> tRNA with a 3' CCA end + PPi + H+ in the cytosol. ATP:tRNA adenylyltransferase (EC 2.7.7.72), encoded by lmn:LM5578_2106 or lhg:JMUB5056_1365 or cni:Calni_0967 or hmo:HM1_1881.
- 2-Dehydro-D-galactonate + NADP <=> 2,5-diketo-D-gluconate + NADPH + H+ in the cytosol. 2-dehydro-L-idonate:NADP+ 5-oxidoreductase (EC 1.1.1.274), encoded by aori:SD37_31385 or sbh:SBI_02740 or nsl:BOX37_03250 or lmn:LM5578_0267.
- H2O + ATP + Selenomethionine <=> Se-Adenosylselenomethionine + Phosphate + PPi + H+ in the cytosol. Atp:L-Selenomethione S-Adenosyltransferase (EC 2.5.1.6), encoded by lmn:LM5578_1811.
- 2-Hydroxyethyl-ThPP + Pyruvate <=> (2S)-2-hydroxy-2-methyl-3-oxobutanoate + TPP in the cytosol. (S)-2-Acetolactate pyruvate-lyase (carboxylating) (EC 2.2.1.6), encoded by lmn:LM5578_2185 or lmn:LM5578_2208 or lmo:lmo1985.
- 2-Oxobutyrate + 2-Hydroxyethyl-ThPP <=> 2-Aceto-2-hydroxybutanoate + TPP in the cytosol. (S)-2-Aceto-2-hydroxybutanoate pyruvate-lyase (carboxylating) (EC 2.2.1.6), encoded by lmn:LM5578_2185 or lmn:LM5578_2208 or lmo:lmo1985.
- Pyruvate + 2-Hydroxyethyl-ThPP <=> TPP + ALCTT in the cytosol. 2-Acetolactate pyruvate-lyase (carboxylating) (EC 2.2.1.6), encoded by lmn:LM5578_2185 or lmn:LM5578_2208 or lmo:lmo1985.
- Monocarboxylic acid amide + H2O <=> Carboxylic acid + NH3 in the cytosol. Monocarboxylic acid amide amidohydrolase (EC 3.5.1.4), encoded by lmn:LM5578_0928 or lagg:B0E33_10030 or fbt:D770_25305 or lmn:LM5578_0257.
- cellobiose 6-phoshate + H2O <=> beta-D-Glucose + beta-D-Glucose 6-phosphate in the cytosol. 6-Phospho-Beta-D-Glucosyl-(1->4)-D-Glucose 6-Phosphoglucohydrolase (EC 3.2.1.86), encoded by lmn:LM5578_0549 or lmn:LM5578_0305 or lmo:lmo0536 or lmo:lmo0574 or lmoe:BN418_0341 or lmn:LM5578_0357 or lmo:lmo0739 or lmn:LM5578_0998 or sof:NCTC11214_02786 or lmn:LM5578_0097 or lmo:lmo0018 or lmn:LM5578_0316 or lmn:LM5578_0087.
- Fructoselysine 6-phosphate + H2O <=> D-Lysine + beta-D-Glucose 6-phosphate in the cytosol. R08125 (EC 3.5.-.-), encoded by alf:CFBP5473_24040.
- 2 GTP <=> 2 PPi + 2 H+ + cdiGMP in the cytosol. Pled (EC 2.7.7.65), encoded by gpi:GPICK_00345 or mbu:Mbur_1899 or hmr:Hipma_0333 or mmaz:MmTuc01_3093 or pep:AQ505_20000 or rpod:E0E05_07375 or kst:KSMBR1_1896 or arp:NIES39_C01090 or asoc:CB4_03438 or noh:G5V57_28515 or pca:Pcar_1042 or gba:J421_2715 or geb:GM18_3068.
- cdiGMP + H2O <=> 5'-Phosphoguanylyl(3'->5')guanosine + H+ in the cytosol. Phosphodiesterase (Misleading) (EC 3.1.4.52), encoded by zdf:AN401_00140 or salh:HMF8227_02526 or setc:CFSAN001921_24510 or ecp:ECP_2965.
- N-Acetylmuramoyl-Ala + H2O <=> N-Acetyl-D-muramoate + L-Alanine in the cytosol. N-Acetylmuramoyl-Ala amidohydrolase (EC 3.5.1.28), encoded by carc:NY10_944 or aun:AWM73_00700 or vim:GWK91_06425 or bcx:BCA_2566 or ssr:SALIVB_1124 or lwe:lwe1240 or btf:YBT020_15410 or cdj:BFC22_03470 or lmoc:LMOSLCC5850_1289 or bmyo:BG05_4820 or vac:E4Z98_09110 or non:NOS3756_29020 or roc:HF520_02550 or lmo:lmo2558 or lmn:LM5578_2889 or lmo:lmo1521 or micg:GJV80_20440 or bmq:BMQ_3195.
- 0.5 L-Alanine + 0.25 L-Arginine + 0.5 L-Asparagine + 0.5 L-Aspartate + 0.05 L-Cysteine + 0.25 L-Glutamine + 0.5 L-Glutamate + 0.5 Glycine + 0.05 L-Histidine + 0.5 L-Isoleucine + 0.5 L-Leucine + 0.5 L-Lysine + 0.25 L-Methionine + 0.5 L-Phenylalanine + 0.25 L-Proline + 0.5 L-Serine + 0.5 L-Threonine + 0.05 L-Tryptophan + 0.25 L-Tyrosine + 0.5 L-Valine + H2O + 20 ATP => Protein biosynthesis + 20 ADP + 20 Phosphate in the cytosol. Protein biosynthesis, no gene assigned.
- 0.4 Protein biosynthesis + 0.15 RNA transcription + 0.05 DNA replication + 0.05 Lipid + 0.2 Cell Wall polymer + 0.2 Cofactor Pool + 20 H2O + 20 ATP => Biomass + 20 ADP + 20 Phosphate in the cytosol. Biomass Reaction, no gene assigned.
- Adenylylselenate + ATP <=> 3'-Phosphoadenylylselenate + ADP + H+ in the cytosol. ATP:adenylylsulfate 3'-phosphotransferase (EC 2.7.1.25), encoded by pmob:HG718_01310 or bsk:BCA52141_I1379 or nio:NITINOP_1277 or dvn:HQ394_03370 or rpe:RPE_1761 or fer:FNB15_04195.
- 5beta-Cholestane-3alpha,7alpha,26-triol + NAD <=> 3alpha,7alpha-Dihydroxy-5beta-cholestan-26-al + NADH + H+ in the cytosol. rxn03282 (EC 1.1.1.1), encoded by reh:H16_B1699 or btw:BF38_4662.
- NADH + H+ + Oxidized glutathione <=> NAD + 2 GSH in the cytosol. glutathione-disulfide reductase (EC 1.8.1.7), encoded by lmn:LM5578_0987 or lmn:LM5578_1574.
- S-(3-Methylbutanoyl)-dihydrolipoamide + CoA <=> Isovaleryl-CoA + Dihydrolipoamide in the cytosol. Dihydrolipoyllysine-Residue (2-Methylpropanoyl)Transferase, Isovaleryl-Coa Forming (EC 2.3.1.168), encoded by lmn:LM5578_1514.
- CoA + S-(2-Methylbutanoyl)-dihydrolipoamide <=> Dihydrolipoamide + 2-Methylbutyryl-CoA in the cytosol. Dihydrolipoyllysine-Residue (2-Methylpropanoyl)Transferase, 2-Methylbutanoyl-Coa Forming (EC 2.3.1.168), encoded by lmn:LM5578_1514.
- NAD + Dihydrolipoamide <=> NADH + H+ + Lipoamide in the cytosol. Dihydrolipoamide Dehydrogenase (EC 1.8.1.4), encoded by lmo:lmo1055 or lmn:LM5578_1511.
- Lipoamide + H+ + 3-Methyl-2-oxobutanoate => S-(2-Methylpropionyl)-dihydrolipoamide + CO2 in the cytosol. 3-Methyl-2-Oxobutanoate:Lipoamide Oxidoreductase(Decarboxylating And Acceptor-2-Methylpropanoylating) (EC 1.2.4.4), encoded by sta:STHERM_c19760 or lmo:lmo1372 or lmn:LM5578_1513.
- 2-Oxo-3-methylvalerate + H+ + Lipoamide <=> S-(2-Methylbutanoyl)-dihydrolipoamide + CO2 in the cytosol. 2-oxoisovalerate dehydrogenase, putative / 3-methyl-2-oxobutanoate dehydrogenase, putative / branched-chain alpha-keto acid dehydrogenase E1 alpha subunit, putative (EC 1.2.4.4), encoded by sta:STHERM_c19760 or lmo:lmo1372 or lmn:LM5578_1513.
- Pyruvate + H+ + Lipoamide => S-Acetyldihydrolipoamide + CO2 in the cytosol. PYRUVATEDECARB-RXN (EC 1.2.4.1), encoded by lmo:lmo1052 or lmo:lmo1053.
- Acyl-[acyl-carrier protein] + NADP <=> trans-2,3-Dehydroacyl-[acyl-carrier protein] + NADPH + H+ in the cytosol. 1.3.1.10-RXN (EC 1.3.1.104, 1.3.1.39), encoded by lmo:lmo1688 or lmo:lmo0970.
- Vitamin K + NADH + H+ <=> Reduced Vitamin K + NAD in the cytosol. NADH:(quinone-acceptor) oxidoreductase (EC 1.6.5.2), encoded by lmn:LM5578_1991 or cpip:CJF12_05165 or lmn:LM5578_0470 or dgi:Desgi_2643.
- Methanol + H2O2 => Formaldehyde + 2 H2O in the cytosol. Methanol Hydrogen Peroxide Oxidoreductase (EC 1.11.1.21, 1.11.1.6, 1.11.1.7), encoded by rsa:RSal33209_0845 or lmn:LM5578_0074.
- Purine + Ribose 1-phosphate => Nebularine + Phosphate in the cytosol. Purine-Nucleoside:Phosphate Ribosyltransferase (EC 2.4.2.1), encoded by lmo:lmo1856 or lmn:LM5578_2154.
- O2 + 2 Menaquinol <=> 2 H2O + 2 mql7 in the cytosol. menaquinol:O2 oxidoreductase (H+-transporting) (EC 1.10.3.12), encoded by lmo:lmo0016 or lmo:lmo0014 or lmn:LM5578_3009 or lmo:lmo0015.
- 3 Quinolinate + H+ + 5 PRPP => 13 CO + 6 PPi + 3 Nicotinate ribonucleotide in the cytosol. Nicotinate Nucleotide Pyrophosphate Phosphoribosyltransferase Carboxylating, encoded by lmn:LM5578_2226.
- 3 H2O + NADP + H2S <=> Sulfite + NADPH + 5 H+ in the cytosol. Hydrogen Sulfide Nadp Oxidoreductase, encoded by rpc:RPC_0660 or vni:VIBNI_B0047.
- H2S2O3 + O-Acetyl-L-serine + trdrd <=> Acetate + H+ + Sulfite + L-Cysteine + trdox in the cytosol. O3-Acetyl-L-serine acetate-lyase (adding hydrogen sulfide) (EC 2.5.1.47, 2.5.1.49), encoded by tpi:TREPR_0229 or lmo:lmo0223 or lmo:lmo0595.
- L-Cysteine + O-Succinyl-L-homoserine => Cystathionine + Succinate + H+ in the cytosol. O-Succinylhomoserine (Thiol)-Lyase (EC 2.5.1.48), encoded by lmo:lmo1680.
- 3 Fumarate + ProtoporphyrinogenIX <=> 3 Succinate + Protoporphyrin in the cytosol. protoporphyrinogen oxidase (anaerobic) (EC 1.3.3.4), no gene assigned.
- dTDPglucose <=> dTDP-galactose in the cytosol. dTDPglucose 4-epimerase (EC 5.1.3.2), encoded by mcl:MCCL_0656 or lmn:LM5578_2672 or caby:Cabys_1533.
- 4 Cytochrome c2+ + O2 + 4 H+ <=> 4 Cytochrome c3+ + 2 H2O in the cytosol. Cytochrome C Oxidase (EC 1.7.2.1, 1.9.3.1), encoded by dex:HWD60_17585 or hhy:Halhy_4875.
- 14 Farnesylfarnesylgeraniol + 37 1-4-Dihydroxy-2-naphthoate <=> 47 2dmmq7 + 27 CO2 + 14 PPi + 135 H+ in the cytosol. R05617_c, encoded by cml:BN424_3470 or lmo:lmo1677.
- D-Glc-beta-(1->4)-Glc-alpha-1-diphospho-ditrans,octacis-undecaprenol + GDP-mannose <=> D-Man-alpha-(1->3)-D-Glc-beta-(1->4)-D-Glc-alpha-1-diphospho-ditrans,octacis-undecaprenol + GDP in the cytosol. GDP-mannose:D-Glc-beta-(1->4)-Glc-alpha-1-diphospho-ditrans,octacis-undecaprenol 3-alpha-mannosyltransferase (EC 2.4.1.252), encoded by fes:HER31_17020.
- NAD + 4-(Phosphonooxy)-threonine => NADH + CO2 + 3-Amino-2-oxopropyl phosphate in the cytosol. 4-(phosphonooxy)threonine:NAD oxidoreductase (EC 1.1.1.262), encoded by rhj:HZY79_12550.
- N-Acetyl-beta-D-glucosamine + ATP <=> 2-acetamido-2-deoxy-1-O-phosphonato-alpha-D-glucopyranose + ADP + H+ in the cytosol. ATP:N-acetyl-D-glucosamine 1-phosphotransferase (EC 2.7.1.162), encoded by bmx:BMS_3390 or labp:FJ695_01545 or mro:MROS_1678.
- Glycodeoxycholate + H2O <=> Deoxycholate + Glycine in the cytosol. Glycodeoxycholate amidohydrolase (EC 3.5.1.24), encoded by lmn:LM5578_2268 or cbf:CLI_2250.
- Taurodeoxycholate + H2O <=> Taurine + Deoxycholate in the cytosol. Taurodeoxycholate amidohydrolase (EC 3.5.1.24), encoded by lmn:LM5578_2268 or cbf:CLI_2250.
- 2-Inosose => D-2,3-Diketo 4-deoxy-epi-inositol + H2O in the cytosol. R05659, encoded by eav:EH197_20120 or lha:LHA_0081.
- H2O + Adenosine 3-5-bisphosphate => Phosphate + AMP in the cytosol. 3'(2'),5'-BISPHOSPHATE-NUCLEOTIDASE-RXN (EC 3.1.3.7), encoded by dal:Dalk_2742 or lmo:lmo1575 or mrb:Mrub_0480 or plz:S4054249_14220.
- 1,2-Diacyl-3-O-(alpha-D-glucopyranosyl)-sn-glycerol + UDP-glucose <=> Glcalpha1->2Glcalpha1->3acyl2Gro + UDP in the cytosol. Udp-Glucose:1,2-Diacyl-3-O-(Alpha-D-Glucopyranosyl)-Sn-Glycerol (1->2) Glucosyltransferase (EC 2.4.1.208), encoded by str:Sterm_3633.
- Cyanoglycoside + H2O <=> Cyanohydrin + D-Glucose in the cytosol. Cyanoglycoside glucohydrolase (EC 3.2.1.21), encoded by noa:BKM31_32915 or lmn:LM5578_0406 or now:GBF35_11770 or lmn:LM5578_1929 or lmn:LM5578_0078.
- Citrate <=> Isocitrate in the cytosol. Aconitate Hydratase, Glyoxysome (EC 4.2.1.3), encoded by lmn:LM5578_1788.
- H2O + 1,3-Bisphospho-D-glycerate => Phosphate + H+ + 3-Phosphoglycerate in the cytosol. Acylphosphatase (EC 3.6.1.7), encoded by lmo:lmo1381.
- Base Q + tRNA guanine <=> tRNA queuine + Guanine in the cytosol. tRNA-guanine:queuine tRNA-ribosyltransferase (EC 2.4.2.29), encoded by lmo:lmo1530 or psf:PSE_3210.
- tRNA uridine + C15812 + ATP <=> tRNA containing s2U + C15811 + PPi + AMP in the cytosol. [enzyme]-S-sulfanylcysteine:tRNA-uridine sulfurtransferase(ATP-hydrolysing) (EC 2.8.1.4), encoded by lmo:lmo1512.
- ATP + D-Fructose <=> ADP + H+ + D-fructose-6-phosphate in the cytosol. Fructokinase (EC 2.7.1.1, 2.7.1.4), encoded by lmo:lmo0813.
- 2 S-Adenosyl-L-methionine + Cobalt-precorrin 6B <=> Cobalt-precorrin 8 + CO2 + 2 S-Adenosyl-homocysteine + H+ in the cytosol. precorrin-6Y C5,15-methyltransferase (decarboxylating) (EC 2.1.1.132), encoded by lmn:LM5578_1269 or sso:SSO2303 or lmo:lmo1195.
- D-Mannose1-phosphate + ALPHA-D-GLUCOSE => (Glc)1 (Man)1 + Phosphate in the cytosol. 4-O-beta-D-mannopyranosyl-D-glucopyranose:phosphate alpha-D-mannosyltransferase (EC 2.4.1.281), encoded by ahk:NCTC10172_01382.
- N-Acyl-L-homoserine lactone + H2O <=> N-Acyl-L-homoserine + H+ in the cytosol. N-acyl-L-homoserine-lactone lactonohydrolase (EC 3.1.1.81), encoded by gac:GACE_1504.
- 3-Oxo-2-methylpropanoate + NAD + CoA <=> NADH + CO2 + Propionyl-CoA in the cytosol. 2-Methyl-3-oxopropanoate:NAD+ oxidoreductase (CoA-propanoylating) (EC 1.2.1.27), encoded by lmn:LM5578_0417.
- Dehydroferreirin + NADPH + 2 H+ <=> Ferreirin + NADP in the cytosol. ferreirin:NADP+ oxidoreductase (EC 1.3.1.45), encoded by vni:VIBNI_A1944.
- H2O + 2 NAD + L-Histidinol <=> 2 NADH + 3 H+ + L-Histidine in the cytosol. Histidinol dehydrogenase (EC 1.1.1.23), encoded by lmo:lmo0567.
- NADP + 6-O-phosphonato-alpha-D-glucopyranose <=> NADPH + H+ + 6-phospho-D-glucono-1-5-lactone in the cytosol. Glucose 6-Phosphate Dehydrogenase (G6P-A) (EC 1.1.1.49), encoded by lmn:LM5578_2179.
- 1,2-Diacyl-sn-glycerol ditetradecanoyl + UDP-glucose <=> Monoglucosyl-1,2 dimyristoylglycerol + UDP in the cytosol. myristoyl-UDP-glucosyltransferase (monoglucosyl), no gene assigned.
- UDP-glucose + Monoglucosyl-1,2 dimyristoylglycerol <=> Diglucosyl-1,2 dimyristoylglycerol + UDP in the cytosol. myristoyl-UDP-glucosyltransferase (diglucosyl), no gene assigned.
- 0.005 Phosphatidylglycerophosphate ditetradecanoyl + 0.005 Phosphatidylglycerophosphate dihexadecanoyl + 0.005 Phosphatidylglycerol dioctadecanoyl + 0.005 Diglucosyl-1,2 dipalmitoylglycerol + 0.005 Diglucosyl-1,2 dimyristoylglycerol + 0.005 Monoglucosyl-1,2 dipalmitoylglycerol + 0.005 Monoglucosyl-1,2 dimyristoylglycerol => Lipid in the cytosol. Lipid composition, no gene assigned.
- O2 + 2 H+ + ABEE + NADH-P-OR-NOP <=> p-Aminophenol + H2O + CO2 + NAD(P)+ in the cytosol. 4-Aminobenzoate Hydroxylase (EC 1.14.13.27), no gene assigned.
- NADH-P-OR-NOP + 2 O2 + 2 NO <=> NAD(P)+ + H+ + 2 Nitrate in the cytosol. Nitric Oxide,Nad(P)H:Oxygen Oxidoreductase (EC 1.14.12.17), no gene assigned.
- 3 Nitrite <=> H2O + H+ + Nitrate + 2 NO in the cytosol. Nitrite:Nitrite Oxidoreductase (EC 1.7.6.1), no gene assigned.
- NADH + 2 O2 + 2 NO => NAD + H+ + 2 Nitrate in the cytosol. nitric oxide, NAD(P)H2:oxygen oxidoreductase (EC 1.14.12.17), no gene assigned.
- H2O [extracellular] + ATP [cytosol] + 2 K+ [extracellular] + 3 Na+ [extracellular] <=> 2 K+ [cytosol] + 3 Na+ [cytosol] + ADP [cytosol] + Phosphate [cytosol] + H+ [cytosol]. Sodium Pump (EC 3.6.3.9, 7.2.2.l), no gene assigned.
- 1,2-Diacyl-sn-glycerol dihexadecanoyl + ATP <=> ADP + 1,2-dihexadecanoyl-sn-glycerol 3-phosphate in the cytosol. diacylglycerol kinase (n-C16:0) (EC 2.7.1.107), no gene assigned.
- 1-hexadecanoyl-sn-glycerol 3-phosphate + Palmitoyl-CoA <=> 1,2-dihexadecanoyl-sn-glycerol 3-phosphate + CoA in the cytosol. palmitoyl-1-acylglycerol-3-phosphate O-acyltransferase (EC 2.3.1.51), no gene assigned.
- CTP + 1,2-dihexadecanoyl-sn-glycerol 3-phosphate <=> PPi + H+ + CDP-1,2-dihexadecanoylglycerol in the cytosol. CDP-diacylglycerol synthetase (n-C16:0) (EC 2.7.7.41), no gene assigned.
- CDP-1,2-dihexadecanoylglycerol + Glycerol-3-phosphate <=> Phosphatidylglycerophosphate dihexadecanoyl + CMP in the cytosol. Phosphatidylglycerol synthase (n-C16:0) (EC 2.7.8.5), no gene assigned.
- Undecaprenyl-diphospho-N-acetylmuramoyl-(N-acetylglucosamine)-L-alanyl-gamma-D-glutamyl-L-lysyl-D-alanyl-D-alanine + Undecaprenyl-diphospho-N-acetylmuramoyl--N-acetylglucosamine-L-ala-D-glu-meso-2-6-diaminopimeloyl-D-ala-D-ala + 4 ATP + H2O => generic peptidoglycan (mass) + Bactoprenyl diphosphate + 0.5 D-Alanine + 4 ADP + 4 Phosphate in the cytosol. Peptidoglycan synthesis, no gene assigned.
- 0.05 Teichoic acid + 1.5 generic peptidoglycan (mass) => Cell Wall polymer in the cytosol. Gram positive cell wall biosynthesis, no gene assigned.
- 40 H2O + 40 ATP + N2 + 12 Reduced-ferredoxins <=> 40 ADP + 40 Phosphate + 2 NH3 + 26 H+ + 3 H2 + 12 Oxidized-ferredoxins in the cytosol. rxn41598_c (EC 1.18.6.2), no gene assigned.
- Neurosporene + H2 => zeta-Carotene in the cytosol. Zeta Carotene Hydrogen Donor Oxygen Oxidoreductase, encoded by lmn:LM5578_1082.
- O2 + Phenylacetyl-CoA + H2 <=> 1,2-Dihydroxy-1,2-dihydrophenylacetyl-CoA in the cytosol. Phenylacetyl-CoA oxygenase/reductase, no gene assigned.
- 1,2-Dihydroxy-1,2-dihydrophenylacetyl-CoA + 2 H2O + CoA <=> Acetyl-CoA + H+ + (3S)-3-Hydroxyadipyl-CoA + H2 in the cytosol. 1,2-Dihydroxy-1,2-dihydrophenylacetyl-CoA Hydratase/Isomerase/Ketothiolase complex, no gene assigned.
- Carboxybiotin-carboxyl-carrier protein + Acetyl-CoA <=> Holo-[carboxylase] + Malonyl-CoA in the cytosol. Acetyl-Coa Carboxylase (Biotin-Dependent) (EC 6.4.1.2), encoded by lmo:lmo1572 or lmo:lmo1573.
- 14 NADPH + Acetyl-CoA + 20 H+ + 7 Malonyl-CoA => 6 H2O + 14 NADP + 8 CoA + 7 CO2 + Palmitate in the cytosol. B-Ketoacyl Synthetase (Palmitate, N-C16:0), no gene assigned.
- ATP + H2CO3 + Holo-[carboxylase] <=> ADP + Phosphate + H+ + Carboxybiotin-carboxyl-carrier protein in the cytosol. biotin carboxylase (EC 6.3.4.14), encoded by lmo:lmo1357.
- L-2-Amino-4-(hydroxymethylphosphinyl)butanoate + Acetyl-CoA <=> N-Acetylphinothricin + CoA + H+ in the cytosol. acetyl-CoA:phosphinothricin N-acetyltransferase (EC 2.3.1.183), encoded by saly:E8E00_06170.
- 0.005 Mn2+ + 0.005 Ca2+ + 0.005 BIOT + 0.005 PAN + 0.005 Pyridoxol + 0.005 Folate + 0.005 Nicotinamide + 0.005 ABEE + 0.005 Riboflavin + 0.005 Thiamin + 0.005 Co2+ + 0.005 Mg + 0.005 Na+ + 0.005 Fe2+ + 0.005 K+ + 0.005 Cl- + 0.005 Acetyl-CoA + 0.0005 CoA + 0.0005 FAD + 0.005 NAD + 0.005 NADH + 0.005 NADP + 0.005 NADPH + 0.005 ATP + 0.005 ADP + 0.5 Phosphate + 0.005 PPi + 0.005 GTP + 0.005 GDP => Cofactor Pool in the cytosol. Cofactor Pool, no gene assigned.
- 6 NADH + PPi + AMP + 7 Acetyl-CoA + 7 H+ + 6 FADH2 => 6 H2O + ATP + 6 NAD + 7 CoA + 6 FAD + Myristic acid in the cytosol. Fatty acid oxidation (tetradecanoate), no gene assigned.
- 2-tetradecanoyl-sn-glycerol 3-phosphate + H2O <=> Myristic acid + 2 H+ + Glycerol-3-phosphate in the cytosol. Lysophospholipase L2 (2-acylglycerophosphotidate, n-C14:0) (EC 3.1.1.5), no gene assigned.
- CDP-1,2-ditetradecanoylglycerol + Glycerol-3-phosphate <=> Phosphatidylglycerophosphate ditetradecanoyl + CMP in the cytosol. Phosphatidylglycerol synthase (n-C14:0) (EC 2.7.8.5), no gene assigned.
- 2-octadecanoyl-sn-glycerol 3-phosphate + H2O <=> ocdca + 2 H+ + Glycerol-3-phosphate in the cytosol. Lysophospholipase L2 (2-acylglycerophosphotidate, n-C18:0) (EC 3.1.1.5), no gene assigned.
- H+ + Glycerol-3-phosphate + Palmitoyl-CoA <=> CoA + 1-hexadecanoyl-sn-glycerol 3-phosphate in the cytosol. Glycerol-3-Phosphate: Acyl-Coa Acyltransferase (16:0) (EC 2.3.1.15), no gene assigned.
- 1,2-dioctadecanoyl-sn-glycerol 3-phosphate + H2O <=> H+ + ocdca + 2-octadecanoyl-sn-glycerol 3-phosphate in the cytosol. Phospholipase A1 (phosphatidate, n-C18:0) (periplasm) (EC 3.1.1.32), no gene assigned.
- 1,2-ditetradecanoyl-sn-glycerol 3-phosphate + H2O <=> H+ + Myristic acid + 2-tetradecanoyl-sn-glycerol 3-phosphate in the cytosol. Phospholipase A1 (phosphatidate, n-C14:0) (periplasm) (EC 3.1.1.32), no gene assigned.
- 8 NADH + PPi + AMP + 9 Acetyl-CoA + 9 H+ + 8 FADH2 => 8 H2O + ATP + 8 NAD + 9 CoA + 8 FAD + ocdca in the cytosol. Fatty acid oxidation (octadecanoate), no gene assigned.
- 3 H2O + 3 NADPH + Selenide <=> 3 NADP + 10 H+ + Selenite in the cytosol. Hydrogen selenide:NADP+ oxidoreductase (EC 1.8.1.2), no gene assigned.
- CDP-1,2-ditetradecanoylglycerol + H2O <=> CMP + H+ + 1,2-ditetradecanoyl-sn-glycerol 3-phosphate in the cytosol. CDP-Diacylglycerol pyrophostatase (n-C14:0) (EC 3.6.1.26), no gene assigned.
- ATP + 1,2-Diacyl-sn-glycerol ditetradecanoyl <=> ADP + 1,2-ditetradecanoyl-sn-glycerol 3-phosphate in the cytosol. diacylglycerol kinase (n-C14:0) (EC 2.7.1.107), no gene assigned.
- GTP + Mevalonic acid <=> GDP + H+ + 5-phosphomevalonate in the cytosol. mevalonate kinase (gtp), no gene assigned.
- 0.5 CTP + 0.5 UTP + 2 ATP + 0.5 GTP + H2O => RNA transcription + 2 ADP + 2 Phosphate + PPi in the cytosol. RNA transcription, no gene assigned.
- N-Acetyl-beta-D-mannosaminyl-1,4-N-acetyl-D- glucosaminyldiphosphoundecaprenol + CDPglycerol => CMP + Teichoic acid in the cytosol. Teichoic acid biosynthesis, no gene assigned.
- UDP-glucose + 1,2-Diacyl-sn-glycerol dihexadecanoyl <=> UDP + Monoglucosyl-1,2 dipalmitoylglycerol in the cytosol. palmitoyl-UDP-glucosyltransferase (monoglucosyl), no gene assigned.
- Monoglucosyl-1,2 dipalmitoylglycerol + UDP-glucose <=> Diglucosyl-1,2 dipalmitoylglycerol + UDP in the cytosol. palmitoyl-UDP-glucosyltransferase (diglucosyl), no gene assigned.
- dATP + 0.5 dCTP + TTP + 0.5 dGTP + 4 ATP + H2O => DNA replication + 4 ADP + 4 Phosphate + PPi in the cytosol. DNA replication, no gene assigned.
- 2 Phosphatidylglycerol dioctadecanoyl <=> cardiolipin tetraoctadecanoyl + Glycerol in the cytosol. cardiolipin synthase (periplasmic, n-C18:0), no gene assigned.
- cardiolipin tetraoctadecanoyl + H2O <=> 1,2-dioctadecanoyl-sn-glycerol 3-phosphate + Phosphatidylglycerol dioctadecanoyl in the cytosol. cardiolipin hydrolase (periplasm, n-C18:0), no gene assigned.